Amino Acid Metabolism in Phocaeicola abscessus CCUG 55929
Subsystem of EMBL GEMs Phocaeicola abscessus CCUG 55929, a genome-scale metabolic model of Phocaeicola abscessus CCUG 55929. It holds 4 reactions and 4 genes.
The model file names no subsystems; reactions are grouped by the subsystem or pathway that their identifiers have in BiGG, VMH, KEGG or MetaCyc, so a group may be only a fragment of its pathway.

reaction | equation | compartment | EC | gene rule | PMID
Carboxyspermidine dehydrogenase | L-Aspartate 4-semialdehyde + H+ + NADPH + Putrescine -> H2O + NADP+ + Carboxyspermidine | cytosol | 1.5.1.43 | BN102_RS07460 | -
Carboxynorspermidine decarboxylase | H+ + Carboxyspermidine -> CO2 + Spermidine | cytosol | 4.1.1.96 | nspC | -
Pyridoxal-5-phosphate synthase | Glyceraldehyde 3-phosphate + L-Glutamine + Alpha-D-Ribose 5-phosphate -> L-Glutamate + H+ + 3 H2O + Phosphate + Pyridoxal 5'-phosphate | cytosol | - | pdxT and pdxS | -
Phosphoserine:homoserine phosphotransferase | L-Homoserine + O-Phospho-L-serine -> O-Phospho-L-homoserine + L-Serine | cytosol | - | - | -